EMBL GEMs Bifidobacterium bifidum PRL2010: Lipopolysaccharide Biosynthesis / Recycling
Organism: Bifidobacterium bifidum PRL2010
4 reactions.
The model file names no subsystems; reactions are grouped by the subsystem or pathway that their identifiers have in BiGG, VMH, KEGG or MetaCyc, so a group may be only a fragment of its pathway.

1. Galactosyltransferase LPS O antigen biosynthesis
   Undecaprenyl phosphate + UDPgalactose → UMP + Undecaprenyl-diphosphate-galactose  (cytosol)

2. Rhamnosyl transferase LPS O antigen biosynthesis
   DTDP-L-rhamnose + Undecaprenyl-diphosphate-galactose → DTDP + H+ + Undecaprenyl-diphosphate-galactose-rhamnose  (cytosol)

3. Mannosyl transferase LPS O antigen biosynthesis
   GDP-D-mannose + Undecaprenyl-diphosphate-galactose-rhamnose → GDP + H+ + Undecaprenyl-diphosphate-galactose-rhamnose-mannose  (cytosol)

4. Abequosyl transferase LPS O antigen biosynthesis
   Undecaprenyl-diphosphate-galactose-rhamnose-mannose + CDP-abequose → CDP + H+ + Undecaprenyl diphosphate galactose-rhamnose-mannose-abequose  (cytosol)